One subsystem of OptFlux repository model iLB1027_lipid, a genome-scale metabolic model of an organism that the file does not name: 1121 reactions and 6 genes (part 10 of 10).
The model file names no subsystems; reactions are grouped by the subsystem or pathway that their identifiers have in BiGG, VMH, KEGG or MetaCyc, so a group may be only a fragment of its pathway.

reaction | equation | compartment | EC | gene rule | PMID
Acyl-CoA: diacylglycerol acyltransferase (16:1(9Z)/16:1(9Z)/16:1(9Z)) | (9Z)-hexadecenoyl-CoA + 1,2-Diacyl-sn-glycerol(16:1(9Z)/16:1(9Z)) → CoA + Triacylglycerol (16:1(9Z)/16:1(9Z)/16:1(9Z)) | cytoplasm | - | ((G_311361 or G_301003) or G_309221) or G_310980 | -
Phospholipid: diacylglycerol acyltransferase (16:1(9Z)/16:0/18:2(9Z,12Z)) | Phosphatidylcholine(18:0/18:2(9Z,12Z)) + 1,2-Diacyl-sn-glycerol(16:1(9Z)/16:0) → Triacylglycerol (16:1(9Z)/16:0/18:2(9Z,12Z)) + 1-18:0-2-lysophosphatidylcholine | cytoplasm | - | G_303064 | -
Phospholipid: diacylglycerol acyltransferase (16:1(9Z)/20:4(5Z,8Z,11Z,14Z)/16:0) | 1,2-Diacyl-sn-glycerol(16:1(9Z)/20:4(5Z,8Z,11Z,14Z)) + Phosphatidylcholine(14:0/16:0) → 1-14:0-2-lysophosphatidylcholine + Triacylglycerol (16:1(9Z)/20:4(5Z,8Z,11Z,14Z)/16:0) | cytoplasm | - | G_303064 | -
Phospholipid: diacylglycerol acyltransferase (20:5(5Z,8Z,11Z,14Z,17Z)/20:5(5Z,8Z,11Z,14Z,17Z)/18:2(9Z,12Z)) | 1,2-Diacyl-sn-glycerol(20:5(5Z,8Z,11Z,14Z,17Z)/20:5(5Z,8Z,11Z,14Z,17Z)) + Phosphatidylcholine(14:0/18:2(9Z,12Z)) → Triacylglycerol (20:5(5Z,8Z,11Z,14Z,17Z)/20:5(5Z,8Z,11Z,14Z,17Z)/18:2(9Z,12Z)) + 1-14:0-2-lysophosphatidylcholine | cytoplasm | - | G_303064 | -
Phospholipid: diacylglycerol acyltransferase (18:1(9Z)/16:0/16:0) | 1,2-Diacyl-sn-glycerol(18:1(9Z)/16:0) + Phosphatidylethanolamine(18:2(9Z,12Z)/16:0) → 1-18:2(9Z,12Z)-2-lysophosphatidylethanolamine + Triacylglycerol (18:1(9Z)/16:0/16:0) | cytoplasm | - | G_303064 | -
Phospholipid: diacylglycerol acyltransferase (16:0/16:0/16:0) | 1,2-Diacyl-sn-glycerol(16:0/16:0) + Phosphatidylcholine(22:6(4Z,7Z,10Z,13Z,16Z,19Z)/16:0) → 1-22:6(4Z,7Z,10Z,13Z,16Z,19Z)-2-lysophosphatidylcholine + Triacylglycerol (16:0/16:0/16:0) | cytoplasm | - | G_303064 | -
Phospholipid: diacylglycerol acyltransferase (16:1(9Z)/20:5(5Z,8Z,11Z,14Z,17Z)/16:1(9Z)) | 1,2-Diacyl-sn-glycerol(16:1(9Z)/20:5(5Z,8Z,11Z,14Z,17Z)) + Phosphatidylethanolamine(18:0/16:1(9Z)) → Triacylglycerol (16:1(9Z)/20:5(5Z,8Z,11Z,14Z,17Z)/16:1(9Z)) + 1-18:0-2-lysophosphatidylethanolamine | cytoplasm | - | G_303064 | -
Phospholipid: diacylglycerol acyltransferase (16:0/20:4(5Z,8Z,11Z,14Z)/16:0) | Phosphatidylcholine(16:0/16:0) + 1,2-Diacyl-sn-glycerol(16:0/20:4(5Z,8Z,11Z,14Z)) → 1-16:0-2-lysophosphatidylcholine + Triacylglycerol (16:0/20:4(5Z,8Z,11Z,14Z)/16:0) | cytoplasm | - | G_303064 | -
Phospholipid: diacylglycerol acyltransferase (14:0/20:5(5Z,8Z,11Z,14Z,17Z)/16:0) | 1,2-Diacyl-sn-glycerol(14:0/20:5(5Z,8Z,11Z,14Z,17Z)) + Phosphatidylethanolamine(18:2(9Z,12Z)/16:0) → 1-18:2(9Z,12Z)-2-lysophosphatidylethanolamine + Triacylglycerol (14:0/20:5(5Z,8Z,11Z,14Z,17Z)/16:0) | cytoplasm | - | G_303064 | -
Phospholipid: diacylglycerol acyltransferase (20:5(5Z,8Z,11Z,14Z,17Z)/20:5(5Z,8Z,11Z,14Z,17Z)/20:4(5Z,8Z,11Z,14Z)) | 1,2-Diacyl-sn-glycerol(20:5(5Z,8Z,11Z,14Z,17Z)/20:5(5Z,8Z,11Z,14Z,17Z)) + Phosphatidylcholine(18:1(9Z)/20:4(5Z,8Z,11Z,14Z)) → Triacylglycerol (20:5(5Z,8Z,11Z,14Z,17Z)/20:5(5Z,8Z,11Z,14Z,17Z)/20:4(5Z,8Z,11Z,14Z)) + 1-18:1(9Z)-2-lysophosphatidylcholine | cytoplasm | - | G_303064 | -
Phospholipid: diacylglycerol acyltransferase (20:5(5Z,8Z,11Z,14Z,17Z)/20:5(5Z,8Z,11Z,14Z,17Z)/18:3(6Z,9Z,12Z)) | 1,2-Diacyl-sn-glycerol(20:5(5Z,8Z,11Z,14Z,17Z)/20:5(5Z,8Z,11Z,14Z,17Z)) + Phosphatidylethanolamine(18:2(9Z,12Z)/18:3(6Z,9Z,12Z)) → Triacylglycerol (20:5(5Z,8Z,11Z,14Z,17Z)/20:5(5Z,8Z,11Z,14Z,17Z)/18:3(6Z,9Z,12Z)) + 1-18:2(9Z,12Z)-2-lysophosphatidylethanolamine | cytoplasm | - | G_303064 | -
Phospholipid: diacylglycerol acyltransferase (16:0/20:5(5Z,8Z,11Z,14Z,17Z)/20:4(5Z,8Z,11Z,14Z)) | 1,2-Diacyl-sn-glycerol(16:0/20:5(5Z,8Z,11Z,14Z,17Z)) + Phosphatidylcholine(18:2(9Z,12Z)/20:4(5Z,8Z,11Z,14Z)) → Triacylglycerol (16:0/20:5(5Z,8Z,11Z,14Z,17Z)/20:4(5Z,8Z,11Z,14Z)) + 1-18:2(9Z,12Z)-2-lysophosphatidylcholine | cytoplasm | - | G_303064 | -
Phospholipid: diacylglycerol acyltransferase (18:2(9Z,12Z)/20:5(5Z,8Z,11Z,14Z,17Z)/20:4(5Z,8Z,11Z,14Z)) | 1,2-Diacyl-sn-glycerol(18:2(9Z,12Z)/20:5(5Z,8Z,11Z,14Z,17Z)) + Phosphatidylcholine(18:2(9Z,12Z)/20:4(5Z,8Z,11Z,14Z)) → 1-18:2(9Z,12Z)-2-lysophosphatidylcholine + Triacylglycerol (18:2(9Z,12Z)/20:5(5Z,8Z,11Z,14Z,17Z)/20:4(5Z,8Z,11Z,14Z)) | cytoplasm | - | G_303064 | -
Phospholipid: diacylglycerol acyltransferase (18:1(9Z)/16:1(9Z)/16:1(9Z)) | 1,2-Diacyl-sn-glycerol(18:1(9Z)/16:1(9Z)) + Phosphatidylcholine(14:0/16:1(9Z)) → 1-14:0-2-lysophosphatidylcholine + Triacylglycerol (18:1(9Z)/16:1(9Z)/16:1(9Z)) | cytoplasm | - | G_303064 | -
Phospholipid: diacylglycerol acyltransferase (16:1(9Z)/16:0/16:0) | 1,2-Diacyl-sn-glycerol(16:1(9Z)/16:0) + Phosphatidylcholine(16:1(9Z)/16:0) → Triacylglycerol (16:1(9Z)/16:0/16:0) + 1-16:1(9Z)-2-lysophosphatidylcholine | cytoplasm | - | G_303064 | -
Acyl-CoA: diacylglycerol acyltransferase (18:1(9Z)/20:5(5Z,8Z,11Z,14Z,17Z)/20:5(5Z,8Z,11Z,14Z,17Z)) | 1,2-Diacyl-sn-glycerol(18:1(9Z)/20:5(5Z,8Z,11Z,14Z,17Z)) + (5Z,8Z,11Z,14Z,17Z)-eicosapentaenoyl-CoA → Triacylglycerol (18:1(9Z)/20:5(5Z,8Z,11Z,14Z,17Z)/20:5(5Z,8Z,11Z,14Z,17Z)) + CoA | cytoplasm | - | ((G_311361 or G_301003) or G_309221) or G_310980 | -
Phospholipid: diacylglycerol acyltransferase (18:1(9Z)/16:0/16:0) | 1,2-Diacyl-sn-glycerol(18:1(9Z)/16:0) + Phosphatidylcholine(18:1(9Z)/16:0) → Triacylglycerol (18:1(9Z)/16:0/16:0) + 1-18:1(9Z)-2-lysophosphatidylcholine | cytoplasm | - | G_303064 | -
Acyl-CoA: diacylglycerol acyltransferase (20:5(5Z,8Z,11Z,14Z,17Z)/20:5(5Z,8Z,11Z,14Z,17Z)/16:0) | Palmitoyl-CoA (C16:0) + 1,2-Diacyl-sn-glycerol(20:5(5Z,8Z,11Z,14Z,17Z)/20:5(5Z,8Z,11Z,14Z,17Z)) → CoA + Triacylglycerol (20:5(5Z,8Z,11Z,14Z,17Z)/20:5(5Z,8Z,11Z,14Z,17Z)/16:0) | cytoplasm | - | ((G_311361 or G_301003) or G_309221) or G_310980 | -
Phospholipid: diacylglycerol acyltransferase (18:1(9Z)/16:1(9Z)/18:1(9Z)) | 1,2-Diacyl-sn-glycerol(18:1(9Z)/16:1(9Z)) + Phosphatidylethanolamine(18:2(9Z,12Z)/18:1(9Z)) → 1-18:2(9Z,12Z)-2-lysophosphatidylethanolamine + Triacylglycerol (18:1(9Z)/16:1(9Z)/18:1(9Z)) | cytoplasm | - | G_303064 | -
Phospholipid: diacylglycerol acyltransferase (18:1(9Z)/16:1(9Z)/16:1(9Z)) | 1,2-Diacyl-sn-glycerol(18:1(9Z)/16:1(9Z)) + Phosphatidylethanolamine(18:1(9Z)/16:1(9Z)) → Triacylglycerol (18:1(9Z)/16:1(9Z)/16:1(9Z)) + 1-18:1(9Z)-2-lysophosphatidylethanolamine | cytoplasm | - | G_303064 | -
Phospholipid: diacylglycerol acyltransferase (18:1(9Z)/16:1(9Z)/16:1(9Z)) | 1,2-Diacyl-sn-glycerol(18:1(9Z)/16:1(9Z)) + Phosphatidylethanolamine(14:0/16:1(9Z)) → Triacylglycerol (18:1(9Z)/16:1(9Z)/16:1(9Z)) + 1-14:0-2-lysophosphatidylethanolamine | cytoplasm | - | G_303064 | -
Phospholipid: diacylglycerol acyltransferase (16:1(9Z)/20:4(5Z,8Z,11Z,14Z)/16:0) | 1,2-Diacyl-sn-glycerol(16:1(9Z)/20:4(5Z,8Z,11Z,14Z)) + Phosphatidylethanolamine(16:0/16:0) → 1-16:0-2-lysophosphatidylethanolamine + Triacylglycerol (16:1(9Z)/20:4(5Z,8Z,11Z,14Z)/16:0) | cytoplasm | - | G_303064 | -
Phospholipid: diacylglycerol acyltransferase (16:0/20:5(5Z,8Z,11Z,14Z,17Z)/18:2(9Z,12Z)) | 1,2-Diacyl-sn-glycerol(16:0/20:5(5Z,8Z,11Z,14Z,17Z)) + Phosphatidylethanolamine(16:1(9Z)/18:2(9Z,12Z)) → 1-16:1(9Z)-2-lysophosphatidylethanolamine + Triacylglycerol (16:0/20:5(5Z,8Z,11Z,14Z,17Z)/18:2(9Z,12Z)) | cytoplasm | - | G_303064 | -
Phospholipid: diacylglycerol acyltransferase (14:0/20:5(5Z,8Z,11Z,14Z,17Z)/18:2(9Z,12Z)) | 1,2-Diacyl-sn-glycerol(14:0/20:5(5Z,8Z,11Z,14Z,17Z)) + Phosphatidylcholine(20:5(5Z,8Z,11Z,14Z,17Z)/18:2(9Z,12Z)) → 1-20:5(5Z,8Z,11Z,14Z,17Z)-2-lysophosphatidylcholine + Triacylglycerol (14:0/20:5(5Z,8Z,11Z,14Z,17Z)/18:2(9Z,12Z)) | cytoplasm | - | G_303064 | -
Phospholipid: diacylglycerol acyltransferase (16:1(9Z)/20:4(5Z,8Z,11Z,14Z)/16:1(9Z)) | 1,2-Diacyl-sn-glycerol(16:1(9Z)/20:4(5Z,8Z,11Z,14Z)) + Phosphatidylcholine(14:0/16:1(9Z)) → 1-14:0-2-lysophosphatidylcholine + Triacylglycerol (16:1(9Z)/20:4(5Z,8Z,11Z,14Z)/16:1(9Z)) | cytoplasm | - | G_303064 | -
Acyl-CoA: diacylglycerol acyltransferase (20:5(5Z,8Z,11Z,14Z,17Z)/20:5(5Z,8Z,11Z,14Z,17Z)/20:4(5Z,8Z,11Z,14Z)) | 1,2-Diacyl-sn-glycerol(20:5(5Z,8Z,11Z,14Z,17Z)/20:5(5Z,8Z,11Z,14Z,17Z)) + (5Z,8Z,11Z,14Z)-eicosatetraenoyl-CoA → Triacylglycerol (20:5(5Z,8Z,11Z,14Z,17Z)/20:5(5Z,8Z,11Z,14Z,17Z)/20:4(5Z,8Z,11Z,14Z)) + CoA | cytoplasm | - | ((G_311361 or G_301003) or G_309221) or G_310980 | -
Phospholipid: diacylglycerol acyltransferase (22:6(4Z,7Z,10Z,13Z,16Z,19Z)/20:5(5Z,8Z,11Z,14Z,17Z)/22:6(4Z,7Z,10Z,13Z,16Z,19Z)) | Phosphatidylethanolamine(18:1(9Z)/22:6(4Z,7Z,10Z,13Z,16Z,19Z)) + 1,2-Diacyl-sn-glycerol(22:6(4Z,7Z,10Z,13Z,16Z,19Z)/20:5(5Z,8Z,11Z,14Z,17Z)) → 1-18:1(9Z)-2-lysophosphatidylethanolamine + Triacylglycerol (22:6(4Z,7Z,10Z,13Z,16Z,19Z)/20:5(5Z,8Z,11Z,14Z,17Z)/22:6(4Z,7Z,10Z,13Z,16Z,19Z)) | cytoplasm | - | G_303064 | -
Phospholipid: diacylglycerol acyltransferase (14:0/20:5(5Z,8Z,11Z,14Z,17Z)/16:1(9Z)) | 1,2-Diacyl-sn-glycerol(14:0/20:5(5Z,8Z,11Z,14Z,17Z)) + Phosphatidylethanolamine(22:6(4Z,7Z,10Z,13Z,16Z,19Z)/16:1(9Z)) → 1-22:6(4Z,7Z,10Z,13Z,16Z,19Z)-2-lysophosphatidylethanolamine + Triacylglycerol (14:0/20:5(5Z,8Z,11Z,14Z,17Z)/16:1(9Z)) | cytoplasm | - | G_303064 | -
Phospholipid: diacylglycerol acyltransferase (18:1(9Z)/16:0/16:1(9Z)) | 1,2-Diacyl-sn-glycerol(18:1(9Z)/16:0) + Phosphatidylcholine(14:0/16:1(9Z)) → Triacylglycerol (18:1(9Z)/16:0/16:1(9Z)) + 1-14:0-2-lysophosphatidylcholine | cytoplasm | - | G_303064 | -
Phospholipid: diacylglycerol acyltransferase (18:2(9Z,12Z)/20:5(5Z,8Z,11Z,14Z,17Z)/18:2(9Z,12Z)) | Phosphatidylcholine(18:2(9Z,12Z)/18:2(9Z,12Z)) + 1,2-Diacyl-sn-glycerol(18:2(9Z,12Z)/20:5(5Z,8Z,11Z,14Z,17Z)) → 1-18:2(9Z,12Z)-2-lysophosphatidylcholine + Triacylglycerol (18:2(9Z,12Z)/20:5(5Z,8Z,11Z,14Z,17Z)/18:2(9Z,12Z)) | cytoplasm | - | G_303064 | -
Phospholipid: diacylglycerol acyltransferase (16:1(9Z)/20:5(5Z,8Z,11Z,14Z,17Z)/22:6(4Z,7Z,10Z,13Z,16Z,19Z)) | Phosphatidylethanolamine(16:0/22:6(4Z,7Z,10Z,13Z,16Z,19Z)) + 1,2-Diacyl-sn-glycerol(16:1(9Z)/20:5(5Z,8Z,11Z,14Z,17Z)) → Triacylglycerol (16:1(9Z)/20:5(5Z,8Z,11Z,14Z,17Z)/22:6(4Z,7Z,10Z,13Z,16Z,19Z)) + 1-16:0-2-lysophosphatidylethanolamine | cytoplasm | - | G_303064 | -
Phospholipid: diacylglycerol acyltransferase (16:1(9Z)/14:0/18:2(9Z,12Z)) | 1,2-Diacyl-sn-glycerol(16:1(9Z)/14:0) + Phosphatidylethanolamine(18:2(9Z,12Z)/18:2(9Z,12Z)) → 1-18:2(9Z,12Z)-2-lysophosphatidylethanolamine + Triacylglycerol (16:1(9Z)/14:0/18:2(9Z,12Z)) | cytoplasm | - | G_303064 | -
Phospholipid: diacylglycerol acyltransferase (16:0/20:5(5Z,8Z,11Z,14Z,17Z)/18:2(9Z,12Z)) | 1,2-Diacyl-sn-glycerol(16:0/20:5(5Z,8Z,11Z,14Z,17Z)) + Phosphatidylcholine(16:0/18:2(9Z,12Z)) → Triacylglycerol (16:0/20:5(5Z,8Z,11Z,14Z,17Z)/18:2(9Z,12Z)) + 1-16:0-2-lysophosphatidylcholine | cytoplasm | - | G_303064 | -
Phospholipid: diacylglycerol acyltransferase (16:1(9Z)/14:0/18:2(9Z,12Z)) | 1,2-Diacyl-sn-glycerol(16:1(9Z)/14:0) + Phosphatidylcholine(16:1(9Z)/18:2(9Z,12Z)) → Triacylglycerol (16:1(9Z)/14:0/18:2(9Z,12Z)) + 1-16:1(9Z)-2-lysophosphatidylcholine | cytoplasm | - | G_303064 | -
Phospholipid: diacylglycerol acyltransferase (14:0/20:5(5Z,8Z,11Z,14Z,17Z)/16:0) | 1,2-Diacyl-sn-glycerol(14:0/20:5(5Z,8Z,11Z,14Z,17Z)) + Phosphatidylcholine(14:0/16:0) → 1-14:0-2-lysophosphatidylcholine + Triacylglycerol (14:0/20:5(5Z,8Z,11Z,14Z,17Z)/16:0) | cytoplasm | - | G_303064 | -
Phospholipid: diacylglycerol acyltransferase (20:5(5Z,8Z,11Z,14Z,17Z)/20:5(5Z,8Z,11Z,14Z,17Z)/16:0) | 1,2-Diacyl-sn-glycerol(20:5(5Z,8Z,11Z,14Z,17Z)/20:5(5Z,8Z,11Z,14Z,17Z)) + Phosphatidylethanolamine(16:1(9Z)/16:0) → 1-16:1(9Z)-2-lysophosphatidylethanolamine + Triacylglycerol (20:5(5Z,8Z,11Z,14Z,17Z)/20:5(5Z,8Z,11Z,14Z,17Z)/16:0) | cytoplasm | - | G_303064 | -
Phospholipid: diacylglycerol acyltransferase (16:1(9Z)/20:5(5Z,8Z,11Z,14Z,17Z)/16:1(9Z)) | 1,2-Diacyl-sn-glycerol(16:1(9Z)/20:5(5Z,8Z,11Z,14Z,17Z)) + Phosphatidylcholine(14:0/16:1(9Z)) → Triacylglycerol (16:1(9Z)/20:5(5Z,8Z,11Z,14Z,17Z)/16:1(9Z)) + 1-14:0-2-lysophosphatidylcholine | cytoplasm | - | G_303064 | -
Acyl-CoA: diacylglycerol acyltransferase (20:5(5Z,8Z,11Z,14Z,17Z)/20:5(5Z,8Z,11Z,14Z,17Z)/20:5(5Z,8Z,11Z,14Z,17Z)) | 1,2-Diacyl-sn-glycerol(20:5(5Z,8Z,11Z,14Z,17Z)/20:5(5Z,8Z,11Z,14Z,17Z)) + (5Z,8Z,11Z,14Z,17Z)-eicosapentaenoyl-CoA → Triacylglycerol (20:5(5Z,8Z,11Z,14Z,17Z)/20:5(5Z,8Z,11Z,14Z,17Z)/20:5(5Z,8Z,11Z,14Z,17Z)) + CoA | cytoplasm | - | ((G_311361 or G_301003) or G_309221) or G_310980 | -
Phospholipid: diacylglycerol acyltransferase (16:1(9Z)/16:0/16:0) | 1,2-Diacyl-sn-glycerol(16:1(9Z)/16:0) + Phosphatidylethanolamine(18:2(9Z,12Z)/16:0) → Triacylglycerol (16:1(9Z)/16:0/16:0) + 1-18:2(9Z,12Z)-2-lysophosphatidylethanolamine | cytoplasm | - | G_303064 | -
Phospholipid: diacylglycerol acyltransferase (18:2(9Z,12Z)/20:5(5Z,8Z,11Z,14Z,17Z)/18:2(9Z,12Z)) | Phosphatidylethanolamine(20:5(5Z,8Z,11Z,14Z,17Z)/18:2(9Z,12Z)) + 1,2-Diacyl-sn-glycerol(18:2(9Z,12Z)/20:5(5Z,8Z,11Z,14Z,17Z)) → 1-20:5(5Z,8Z,11Z,14Z,17Z)-2-lysophosphatidylethanolamine + Triacylglycerol (18:2(9Z,12Z)/20:5(5Z,8Z,11Z,14Z,17Z)/18:2(9Z,12Z)) | cytoplasm | - | G_303064 | -
Phospholipid: diacylglycerol acyltransferase (14:0/20:5(5Z,8Z,11Z,14Z,17Z)/18:2(9Z,12Z)) | 1,2-Diacyl-sn-glycerol(14:0/20:5(5Z,8Z,11Z,14Z,17Z)) + Phosphatidylethanolamine(20:5(5Z,8Z,11Z,14Z,17Z)/18:2(9Z,12Z)) → 1-20:5(5Z,8Z,11Z,14Z,17Z)-2-lysophosphatidylethanolamine + Triacylglycerol (14:0/20:5(5Z,8Z,11Z,14Z,17Z)/18:2(9Z,12Z)) | cytoplasm | - | G_303064 | -
Phospholipid: diacylglycerol acyltransferase (16:0/16:1(9Z)/16:0) | 1,2-Diacyl-sn-glycerol(16:0/16:1(9Z)) + Phosphatidylcholine(22:6(4Z,7Z,10Z,13Z,16Z,19Z)/16:0) → 1-22:6(4Z,7Z,10Z,13Z,16Z,19Z)-2-lysophosphatidylcholine + Triacylglycerol (16:0/16:1(9Z)/16:0) | cytoplasm | - | G_303064 | -
Phospholipid: diacylglycerol acyltransferase (14:0/20:5(5Z,8Z,11Z,14Z,17Z)/22:6(4Z,7Z,10Z,13Z,16Z,19Z)) | Phosphatidylethanolamine(16:1(9Z)/22:6(4Z,7Z,10Z,13Z,16Z,19Z)) + 1,2-Diacyl-sn-glycerol(14:0/20:5(5Z,8Z,11Z,14Z,17Z)) → 1-16:1(9Z)-2-lysophosphatidylethanolamine + Triacylglycerol (14:0/20:5(5Z,8Z,11Z,14Z,17Z)/22:6(4Z,7Z,10Z,13Z,16Z,19Z)) | cytoplasm | - | G_303064 | -
Phospholipid: diacylglycerol acyltransferase (16:1(9Z)/20:4(5Z,8Z,11Z,14Z)/20:4(5Z,8Z,11Z,14Z)) | 1,2-Diacyl-sn-glycerol(16:1(9Z)/20:4(5Z,8Z,11Z,14Z)) + Phosphatidylcholine(22:6(4Z,7Z,10Z,13Z,16Z,19Z)/20:4(5Z,8Z,11Z,14Z)) → 1-22:6(4Z,7Z,10Z,13Z,16Z,19Z)-2-lysophosphatidylcholine + Triacylglycerol (16:1(9Z)/20:4(5Z,8Z,11Z,14Z)/20:4(5Z,8Z,11Z,14Z)) | cytoplasm | - | G_303064 | -
Phospholipid: diacylglycerol acyltransferase (22:6(4Z,7Z,10Z,13Z,16Z,19Z)/20:5(5Z,8Z,11Z,14Z,17Z)/20:4(5Z,8Z,11Z,14Z)) | 1,2-Diacyl-sn-glycerol(22:6(4Z,7Z,10Z,13Z,16Z,19Z)/20:5(5Z,8Z,11Z,14Z,17Z)) + Phosphatidylcholine(22:6(4Z,7Z,10Z,13Z,16Z,19Z)/20:4(5Z,8Z,11Z,14Z)) → 1-22:6(4Z,7Z,10Z,13Z,16Z,19Z)-2-lysophosphatidylcholine + Triacylglycerol (22:6(4Z,7Z,10Z,13Z,16Z,19Z)/20:5(5Z,8Z,11Z,14Z,17Z)/20:4(5Z,8Z,11Z,14Z)) | cytoplasm | - | G_303064 | -
Phospholipid: diacylglycerol acyltransferase (16:0/20:5(5Z,8Z,11Z,14Z,17Z)/22:6(4Z,7Z,10Z,13Z,16Z,19Z)) | 1,2-Diacyl-sn-glycerol(16:0/20:5(5Z,8Z,11Z,14Z,17Z)) + Phosphatidylcholine(16:0/22:6(4Z,7Z,10Z,13Z,16Z,19Z)) → Triacylglycerol (16:0/20:5(5Z,8Z,11Z,14Z,17Z)/22:6(4Z,7Z,10Z,13Z,16Z,19Z)) + 1-16:0-2-lysophosphatidylcholine | cytoplasm | - | G_303064 | -
Phospholipid: diacylglycerol acyltransferase (16:1(9Z)/14:0/18:3(6Z,9Z,12Z)) | 1,2-Diacyl-sn-glycerol(16:1(9Z)/14:0) + Phosphatidylcholine(18:0/18:3(6Z,9Z,12Z)) → Triacylglycerol (16:1(9Z)/14:0/18:3(6Z,9Z,12Z)) + 1-18:0-2-lysophosphatidylcholine | cytoplasm | - | G_303064 | -
Acyl-ACP: diacylglycerol acyltransferase (18:1(9Z)/16:0/16:0) | Palmitoy-[acyl-carrier protein] (C16:0) + 1,2-Diacyl-sn-glycerol(18:1(9Z)/16:0) → Triacylglycerol (18:1(9Z)/16:0/16:0) + Acyl-carrier protein | chloroplast | - | G_305413 | -
Phospholipid: diacylglycerol acyltransferase (20:5(5Z,8Z,11Z,14Z,17Z)/20:5(5Z,8Z,11Z,14Z,17Z)/22:6(4Z,7Z,10Z,13Z,16Z,19Z)) | 1,2-Diacyl-sn-glycerol(20:5(5Z,8Z,11Z,14Z,17Z)/20:5(5Z,8Z,11Z,14Z,17Z)) + Phosphatidylethanolamine(22:6(4Z,7Z,10Z,13Z,16Z,19Z)/22:6(4Z,7Z,10Z,13Z,16Z,19Z)) → 1-22:6(4Z,7Z,10Z,13Z,16Z,19Z)-2-lysophosphatidylethanolamine + Triacylglycerol (20:5(5Z,8Z,11Z,14Z,17Z)/20:5(5Z,8Z,11Z,14Z,17Z)/22:6(4Z,7Z,10Z,13Z,16Z,19Z)) | cytoplasm | - | G_303064 | -
Phospholipid: diacylglycerol acyltransferase (14:0/16:1(9Z)/16:0) | 1,2-Diacyl-sn-glycerol(14:0/16:1(9Z)) + Phosphatidylcholine(18:2(9Z,12Z)/16:0) → 1-18:2(9Z,12Z)-2-lysophosphatidylcholine + Triacylglycerol (14:0/16:1(9Z)/16:0) | cytoplasm | - | G_303064 | -
Phospholipid: diacylglycerol acyltransferase (16:1(9Z)/16:1(9Z)/18:3(6Z,9Z,12Z)) | Phosphatidylethanolamine(16:0/18:3(6Z,9Z,12Z)) + 1,2-Diacyl-sn-glycerol(16:1(9Z)/16:1(9Z)) → Triacylglycerol (16:1(9Z)/16:1(9Z)/18:3(6Z,9Z,12Z)) + 1-16:0-2-lysophosphatidylethanolamine | cytoplasm | - | G_303064 | -
Phospholipid: diacylglycerol acyltransferase (16:1(9Z)/14:0/18:2(9Z,12Z)) | Phosphatidylcholine(20:5(5Z,8Z,11Z,14Z,17Z)/18:2(9Z,12Z)) + 1,2-Diacyl-sn-glycerol(16:1(9Z)/14:0) → 1-20:5(5Z,8Z,11Z,14Z,17Z)-2-lysophosphatidylcholine + Triacylglycerol (16:1(9Z)/14:0/18:2(9Z,12Z)) | cytoplasm | - | G_303064 | -
Phospholipid: diacylglycerol acyltransferase (14:0/20:5(5Z,8Z,11Z,14Z,17Z)/22:6(4Z,7Z,10Z,13Z,16Z,19Z)) | 1,2-Diacyl-sn-glycerol(14:0/20:5(5Z,8Z,11Z,14Z,17Z)) + Phosphatidylcholine(16:1(9Z)/22:6(4Z,7Z,10Z,13Z,16Z,19Z)) → Triacylglycerol (14:0/20:5(5Z,8Z,11Z,14Z,17Z)/22:6(4Z,7Z,10Z,13Z,16Z,19Z)) + 1-16:1(9Z)-2-lysophosphatidylcholine | cytoplasm | - | G_303064 | -
Phospholipid: diacylglycerol acyltransferase (16:1(9Z)/16:0/20:5(5Z,8Z,11Z,14Z,17Z)) | 1,2-Diacyl-sn-glycerol(16:1(9Z)/16:0) + Phosphatidylcholine(16:1(9Z)/20:5(5Z,8Z,11Z,14Z,17Z)) → Triacylglycerol (16:1(9Z)/16:0/20:5(5Z,8Z,11Z,14Z,17Z)) + 1-16:1(9Z)-2-lysophosphatidylcholine | cytoplasm | - | G_303064 | -
Phospholipid: diacylglycerol acyltransferase (14:0/20:5(5Z,8Z,11Z,14Z,17Z)/16:0) | 1,2-Diacyl-sn-glycerol(14:0/20:5(5Z,8Z,11Z,14Z,17Z)) + Phosphatidylcholine(18:2(9Z,12Z)/16:0) → 1-18:2(9Z,12Z)-2-lysophosphatidylcholine + Triacylglycerol (14:0/20:5(5Z,8Z,11Z,14Z,17Z)/16:0) | cytoplasm | - | G_303064 | -
Phospholipid: diacylglycerol acyltransferase (16:0/20:5(5Z,8Z,11Z,14Z,17Z)/20:4(5Z,8Z,11Z,14Z)) | 1,2-Diacyl-sn-glycerol(16:0/20:5(5Z,8Z,11Z,14Z,17Z)) + Phosphatidylcholine(18:1(9Z)/20:4(5Z,8Z,11Z,14Z)) → Triacylglycerol (16:0/20:5(5Z,8Z,11Z,14Z,17Z)/20:4(5Z,8Z,11Z,14Z)) + 1-18:1(9Z)-2-lysophosphatidylcholine | cytoplasm | - | G_303064 | -
Phospholipid: diacylglycerol acyltransferase (18:2(9Z,12Z)/20:5(5Z,8Z,11Z,14Z,17Z)/20:4(5Z,8Z,11Z,14Z)) | 1,2-Diacyl-sn-glycerol(18:2(9Z,12Z)/20:5(5Z,8Z,11Z,14Z,17Z)) + Phosphatidylcholine(18:1(9Z)/20:4(5Z,8Z,11Z,14Z)) → Triacylglycerol (18:2(9Z,12Z)/20:5(5Z,8Z,11Z,14Z,17Z)/20:4(5Z,8Z,11Z,14Z)) + 1-18:1(9Z)-2-lysophosphatidylcholine | cytoplasm | - | G_303064 | -
Phospholipid: diacylglycerol acyltransferase (14:0/14:0/16:1(9Z)) | Phosphatidylethanolamine(20:5(5Z,8Z,11Z,14Z,17Z)/16:1(9Z)) + 1,2-Diacyl-sn-glycerol(14:0/14:0) → Triacylglycerol (14:0/14:0/16:1(9Z)) + 1-20:5(5Z,8Z,11Z,14Z,17Z)-2-lysophosphatidylethanolamine | cytoplasm | - | G_303064 | -
Phospholipid: diacylglycerol acyltransferase (20:5(5Z,8Z,11Z,14Z,17Z)/20:5(5Z,8Z,11Z,14Z,17Z)/18:3(6Z,9Z,12Z)) | 1,2-Diacyl-sn-glycerol(20:5(5Z,8Z,11Z,14Z,17Z)/20:5(5Z,8Z,11Z,14Z,17Z)) + Phosphatidylethanolamine(18:1(9Z)/18:3(6Z,9Z,12Z)) → Triacylglycerol (20:5(5Z,8Z,11Z,14Z,17Z)/20:5(5Z,8Z,11Z,14Z,17Z)/18:3(6Z,9Z,12Z)) + 1-18:1(9Z)-2-lysophosphatidylethanolamine | cytoplasm | - | G_303064 | -
Phospholipid: diacylglycerol acyltransferase (16:1(9Z)/20:4(5Z,8Z,11Z,14Z)/16:1(9Z)) | 1,2-Diacyl-sn-glycerol(16:1(9Z)/20:4(5Z,8Z,11Z,14Z)) + Phosphatidylethanolamine(18:1(9Z)/16:1(9Z)) → 1-18:1(9Z)-2-lysophosphatidylethanolamine + Triacylglycerol (16:1(9Z)/20:4(5Z,8Z,11Z,14Z)/16:1(9Z)) | cytoplasm | - | G_303064 | -
Phospholipid: diacylglycerol acyltransferase (16:1(9Z)/20:5(5Z,8Z,11Z,14Z,17Z)/22:6(4Z,7Z,10Z,13Z,16Z,19Z)) | 1,2-Diacyl-sn-glycerol(16:1(9Z)/20:5(5Z,8Z,11Z,14Z,17Z)) + Phosphatidylcholine(16:0/22:6(4Z,7Z,10Z,13Z,16Z,19Z)) → Triacylglycerol (16:1(9Z)/20:5(5Z,8Z,11Z,14Z,17Z)/22:6(4Z,7Z,10Z,13Z,16Z,19Z)) + 1-16:0-2-lysophosphatidylcholine | cytoplasm | - | G_303064 | -
Phospholipid: diacylglycerol acyltransferase (16:0/16:0/18:3(6Z,9Z,12Z)) | Phosphatidylethanolamine(14:0/18:3(6Z,9Z,12Z)) + 1,2-Diacyl-sn-glycerol(16:0/16:0) → Triacylglycerol (16:0/16:0/18:3(6Z,9Z,12Z)) + 1-14:0-2-lysophosphatidylethanolamine | cytoplasm | - | G_303064 | -
Phospholipid: diacylglycerol acyltransferase (20:5(5Z,8Z,11Z,14Z,17Z)/20:5(5Z,8Z,11Z,14Z,17Z)/20:5(5Z,8Z,11Z,14Z,17Z)) | 1,2-Diacyl-sn-glycerol(20:5(5Z,8Z,11Z,14Z,17Z)/20:5(5Z,8Z,11Z,14Z,17Z)) + Phosphatidylethanolamine(22:6(4Z,7Z,10Z,13Z,16Z,19Z)/20:5(5Z,8Z,11Z,14Z,17Z)) → 1-22:6(4Z,7Z,10Z,13Z,16Z,19Z)-2-lysophosphatidylethanolamine + Triacylglycerol (20:5(5Z,8Z,11Z,14Z,17Z)/20:5(5Z,8Z,11Z,14Z,17Z)/20:5(5Z,8Z,11Z,14Z,17Z)) | cytoplasm | - | G_303064 | -
Phospholipid: diacylglycerol acyltransferase (18:2(9Z,12Z)/16:0/16:1(9Z)) | Phosphatidylcholine(14:0/16:1(9Z)) + 1,2-Diacyl-sn-glycerol(18:2(9Z,12Z)/16:0) → 1-14:0-2-lysophosphatidylcholine + Triacylglycerol (18:2(9Z,12Z)/16:0/16:1(9Z)) | cytoplasm | - | G_303064 | -
Phospholipid: diacylglycerol acyltransferase (16:1(9Z)/20:5(5Z,8Z,11Z,14Z,17Z)/16:1(9Z)) | 1,2-Diacyl-sn-glycerol(16:1(9Z)/20:5(5Z,8Z,11Z,14Z,17Z)) + Phosphatidylethanolamine(18:1(9Z)/16:1(9Z)) → Triacylglycerol (16:1(9Z)/20:5(5Z,8Z,11Z,14Z,17Z)/16:1(9Z)) + 1-18:1(9Z)-2-lysophosphatidylethanolamine | cytoplasm | - | G_303064 | -
Phospholipid: diacylglycerol acyltransferase (16:0/20:4(5Z,8Z,11Z,14Z)/16:0) | Phosphatidylcholine(16:1(9Z)/16:0) + 1,2-Diacyl-sn-glycerol(16:0/20:4(5Z,8Z,11Z,14Z)) → Triacylglycerol (16:0/20:4(5Z,8Z,11Z,14Z)/16:0) + 1-16:1(9Z)-2-lysophosphatidylcholine | cytoplasm | - | G_303064 | -
Phospholipid: diacylglycerol acyltransferase (16:1(9Z)/16:1(9Z)/18:3(6Z,9Z,12Z)) | Phosphatidylcholine(16:0/18:3(6Z,9Z,12Z)) + 1,2-Diacyl-sn-glycerol(16:1(9Z)/16:1(9Z)) → Triacylglycerol (16:1(9Z)/16:1(9Z)/18:3(6Z,9Z,12Z)) + 1-16:0-2-lysophosphatidylcholine | cytoplasm | - | G_303064 | -
Phospholipid: diacylglycerol acyltransferase (18:1(9Z)/20:5(5Z,8Z,11Z,14Z,17Z)/20:5(5Z,8Z,11Z,14Z,17Z)) | Phosphatidylethanolamine(22:6(4Z,7Z,10Z,13Z,16Z,19Z)/20:5(5Z,8Z,11Z,14Z,17Z)) + 1,2-Diacyl-sn-glycerol(18:1(9Z)/20:5(5Z,8Z,11Z,14Z,17Z)) → 1-22:6(4Z,7Z,10Z,13Z,16Z,19Z)-2-lysophosphatidylethanolamine + Triacylglycerol (18:1(9Z)/20:5(5Z,8Z,11Z,14Z,17Z)/20:5(5Z,8Z,11Z,14Z,17Z)) | cytoplasm | - | G_303064 | -
Phospholipid: diacylglycerol acyltransferase (16:1(9Z)/20:5(5Z,8Z,11Z,14Z,17Z)/18:3(6Z,9Z,12Z)) | 1,2-Diacyl-sn-glycerol(16:1(9Z)/20:5(5Z,8Z,11Z,14Z,17Z)) + Phosphatidylethanolamine(20:5(5Z,8Z,11Z,14Z,17Z)/18:3(6Z,9Z,12Z)) → 1-20:5(5Z,8Z,11Z,14Z,17Z)-2-lysophosphatidylethanolamine + Triacylglycerol (16:1(9Z)/20:5(5Z,8Z,11Z,14Z,17Z)/18:3(6Z,9Z,12Z)) | cytoplasm | - | G_303064 | -
Phospholipid: diacylglycerol acyltransferase (16:1(9Z)/16:1(9Z)/16:1(9Z)) | Phosphatidylcholine(16:0/16:1(9Z)) + 1,2-Diacyl-sn-glycerol(16:1(9Z)/16:1(9Z)) → 1-16:0-2-lysophosphatidylcholine + Triacylglycerol (16:1(9Z)/16:1(9Z)/16:1(9Z)) | cytoplasm | - | G_303064 | -
Phospholipid: diacylglycerol acyltransferase (16:0/14:0/16:0) | 1,2-Diacyl-sn-glycerol(16:0/14:0) + Phosphatidylcholine(22:6(4Z,7Z,10Z,13Z,16Z,19Z)/16:0) → Triacylglycerol (16:0/14:0/16:0) + 1-22:6(4Z,7Z,10Z,13Z,16Z,19Z)-2-lysophosphatidylcholine | cytoplasm | - | G_303064 | -
Phospholipid: diacylglycerol acyltransferase (18:1(9Z)/16:0/16:1(9Z)) | 1,2-Diacyl-sn-glycerol(18:1(9Z)/16:0) + Phosphatidylethanolamine(20:5(5Z,8Z,11Z,14Z,17Z)/16:1(9Z)) → Triacylglycerol (18:1(9Z)/16:0/16:1(9Z)) + 1-20:5(5Z,8Z,11Z,14Z,17Z)-2-lysophosphatidylethanolamine | cytoplasm | - | G_303064 | -
Phospholipid: diacylglycerol acyltransferase (14:0/20:5(5Z,8Z,11Z,14Z,17Z)/16:0) | 1,2-Diacyl-sn-glycerol(14:0/20:5(5Z,8Z,11Z,14Z,17Z)) + Phosphatidylethanolamine(16:1(9Z)/16:0) → 1-16:1(9Z)-2-lysophosphatidylethanolamine + Triacylglycerol (14:0/20:5(5Z,8Z,11Z,14Z,17Z)/16:0) | cytoplasm | - | G_303064 | -
Phospholipid: diacylglycerol acyltransferase (16:1(9Z)/16:0/20:5(5Z,8Z,11Z,14Z,17Z)) | 1,2-Diacyl-sn-glycerol(16:1(9Z)/16:0) + Phosphatidylethanolamine(14:0/20:5(5Z,8Z,11Z,14Z,17Z)) → Triacylglycerol (16:1(9Z)/16:0/20:5(5Z,8Z,11Z,14Z,17Z)) + 1-14:0-2-lysophosphatidylethanolamine | cytoplasm | - | G_303064 | -
Phospholipid: diacylglycerol acyltransferase (16:1(9Z)/16:0/20:5(5Z,8Z,11Z,14Z,17Z)) | 1,2-Diacyl-sn-glycerol(16:1(9Z)/16:0) + Phosphatidylethanolamine(18:2(9Z,12Z)/20:5(5Z,8Z,11Z,14Z,17Z)) → 1-18:2(9Z,12Z)-2-lysophosphatidylethanolamine + Triacylglycerol (16:1(9Z)/16:0/20:5(5Z,8Z,11Z,14Z,17Z)) | cytoplasm | - | G_303064 | -
Phospholipid: diacylglycerol acyltransferase (14:0/20:5(5Z,8Z,11Z,14Z,17Z)/20:4(5Z,8Z,11Z,14Z)) | 1,2-Diacyl-sn-glycerol(14:0/20:5(5Z,8Z,11Z,14Z,17Z)) + Phosphatidylcholine(18:2(9Z,12Z)/20:4(5Z,8Z,11Z,14Z)) → 1-18:2(9Z,12Z)-2-lysophosphatidylcholine + Triacylglycerol (14:0/20:5(5Z,8Z,11Z,14Z,17Z)/20:4(5Z,8Z,11Z,14Z)) | cytoplasm | - | G_303064 | -
Phospholipid: diacylglycerol acyltransferase (16:1(9Z)/20:5(5Z,8Z,11Z,14Z,17Z)/16:0) | 1,2-Diacyl-sn-glycerol(16:1(9Z)/20:5(5Z,8Z,11Z,14Z,17Z)) + Phosphatidylethanolamine(20:5(5Z,8Z,11Z,14Z,17Z)/16:0) → 1-20:5(5Z,8Z,11Z,14Z,17Z)-2-lysophosphatidylethanolamine + Triacylglycerol (16:1(9Z)/20:5(5Z,8Z,11Z,14Z,17Z)/16:0) | cytoplasm | - | G_303064 | -
Phospholipid: diacylglycerol acyltransferase (20:5(5Z,8Z,11Z,14Z,17Z)/20:5(5Z,8Z,11Z,14Z,17Z)/20:5(5Z,8Z,11Z,14Z,17Z)) | 1,2-Diacyl-sn-glycerol(20:5(5Z,8Z,11Z,14Z,17Z)/20:5(5Z,8Z,11Z,14Z,17Z)) + Phosphatidylcholine(22:6(4Z,7Z,10Z,13Z,16Z,19Z)/20:5(5Z,8Z,11Z,14Z,17Z)) → 1-22:6(4Z,7Z,10Z,13Z,16Z,19Z)-2-lysophosphatidylcholine + Triacylglycerol (20:5(5Z,8Z,11Z,14Z,17Z)/20:5(5Z,8Z,11Z,14Z,17Z)/20:5(5Z,8Z,11Z,14Z,17Z)) | cytoplasm | - | G_303064 | -
Phospholipid: diacylglycerol acyltransferase (16:0/16:0/18:3(6Z,9Z,12Z)) | Phosphatidylethanolamine(18:2(9Z,12Z)/18:3(6Z,9Z,12Z)) + 1,2-Diacyl-sn-glycerol(16:0/16:0) → 1-18:2(9Z,12Z)-2-lysophosphatidylethanolamine + Triacylglycerol (16:0/16:0/18:3(6Z,9Z,12Z)) | cytoplasm | - | G_303064 | -
Phospholipid: diacylglycerol acyltransferase (18:1(9Z)/16:1(9Z)/18:1(9Z)) | 1,2-Diacyl-sn-glycerol(18:1(9Z)/16:1(9Z)) + Phosphatidylcholine(18:0/18:1(9Z)) → Triacylglycerol (18:1(9Z)/16:1(9Z)/18:1(9Z)) + 1-18:0-2-lysophosphatidylcholine | cytoplasm | - | G_303064 | -
Phospholipid: diacylglycerol acyltransferase (16:1(9Z)/14:0/18:2(9Z,12Z)) | 1,2-Diacyl-sn-glycerol(16:1(9Z)/14:0) + Phosphatidylethanolamine(14:0/18:2(9Z,12Z)) → Triacylglycerol (16:1(9Z)/14:0/18:2(9Z,12Z)) + 1-14:0-2-lysophosphatidylethanolamine | cytoplasm | - | G_303064 | -
Phospholipid: diacylglycerol acyltransferase (16:1(9Z)/14:0/16:0) | Phosphatidylcholine(20:5(5Z,8Z,11Z,14Z,17Z)/16:0) + 1,2-Diacyl-sn-glycerol(16:1(9Z)/14:0) → 1-20:5(5Z,8Z,11Z,14Z,17Z)-2-lysophosphatidylcholine + Triacylglycerol (16:1(9Z)/14:0/16:0) | cytoplasm | - | G_303064 | -
Phospholipid: diacylglycerol acyltransferase (14:0/20:5(5Z,8Z,11Z,14Z,17Z)/16:1(9Z)) | 1,2-Diacyl-sn-glycerol(14:0/20:5(5Z,8Z,11Z,14Z,17Z)) + Phosphatidylcholine(14:0/16:1(9Z)) → 1-14:0-2-lysophosphatidylcholine + Triacylglycerol (14:0/20:5(5Z,8Z,11Z,14Z,17Z)/16:1(9Z)) | cytoplasm | - | G_303064 | -
Phospholipid: diacylglycerol acyltransferase (20:5(5Z,8Z,11Z,14Z,17Z)/20:5(5Z,8Z,11Z,14Z,17Z)/20:4(5Z,8Z,11Z,14Z)) | 1,2-Diacyl-sn-glycerol(20:5(5Z,8Z,11Z,14Z,17Z)/20:5(5Z,8Z,11Z,14Z,17Z)) + Phosphatidylethanolamine(18:1(9Z)/20:4(5Z,8Z,11Z,14Z)) → Triacylglycerol (20:5(5Z,8Z,11Z,14Z,17Z)/20:5(5Z,8Z,11Z,14Z,17Z)/20:4(5Z,8Z,11Z,14Z)) + 1-18:1(9Z)-2-lysophosphatidylethanolamine | cytoplasm | - | G_303064 | -
Phospholipid: diacylglycerol acyltransferase (16:0/20:5(5Z,8Z,11Z,14Z,17Z)/20:5(5Z,8Z,11Z,14Z,17Z)) | 1,2-Diacyl-sn-glycerol(16:0/20:5(5Z,8Z,11Z,14Z,17Z)) + Phosphatidylcholine(16:1(9Z)/20:5(5Z,8Z,11Z,14Z,17Z)) → Triacylglycerol (16:0/20:5(5Z,8Z,11Z,14Z,17Z)/20:5(5Z,8Z,11Z,14Z,17Z)) + 1-16:1(9Z)-2-lysophosphatidylcholine | cytoplasm | - | G_303064 | -
Phospholipid: diacylglycerol acyltransferase (16:1(9Z)/14:0/16:1(9Z)) | 1,2-Diacyl-sn-glycerol(16:1(9Z)/14:0) + Phosphatidylcholine(18:0/16:1(9Z)) → Triacylglycerol (16:1(9Z)/14:0/16:1(9Z)) + 1-18:0-2-lysophosphatidylcholine | cytoplasm | - | G_303064 | -
Phospholipid: diacylglycerol acyltransferase (16:0/16:0/16:0) | Phosphatidylethanolamine(18:0/16:0) + 1,2-Diacyl-sn-glycerol(16:0/16:0) → Triacylglycerol (16:0/16:0/16:0) + 1-18:0-2-lysophosphatidylethanolamine | cytoplasm | - | G_303064 | -
Phospholipid: diacylglycerol acyltransferase (16:1(9Z)/14:0/16:1(9Z)) | 1,2-Diacyl-sn-glycerol(16:1(9Z)/14:0) + Phosphatidylethanolamine(22:6(4Z,7Z,10Z,13Z,16Z,19Z)/16:1(9Z)) → 1-22:6(4Z,7Z,10Z,13Z,16Z,19Z)-2-lysophosphatidylethanolamine + Triacylglycerol (16:1(9Z)/14:0/16:1(9Z)) | cytoplasm | - | G_303064 | -
Phospholipid: diacylglycerol acyltransferase (16:1(9Z)/20:5(5Z,8Z,11Z,14Z,17Z)/20:5(5Z,8Z,11Z,14Z,17Z)) | 1,2-Diacyl-sn-glycerol(16:1(9Z)/20:5(5Z,8Z,11Z,14Z,17Z)) + Phosphatidylethanolamine(18:2(9Z,12Z)/20:5(5Z,8Z,11Z,14Z,17Z)) → 1-18:2(9Z,12Z)-2-lysophosphatidylethanolamine + Triacylglycerol (16:1(9Z)/20:5(5Z,8Z,11Z,14Z,17Z)/20:5(5Z,8Z,11Z,14Z,17Z)) | cytoplasm | - | G_303064 | -
Acyl-COA: diacylglycerol acyltransferase (22:6(4Z,7Z,10Z,13Z,16Z,19Z)/20:5(5Z,8Z,11Z,14Z,17Z)/16:4(6Z,9Z,12Z,15Z)) | 1,2-Diacyl-sn-glycerol(22:6(4Z,7Z,10Z,13Z,16Z,19Z)/20:5(5Z,8Z,11Z,14Z,17Z)) + (6Z,9Z,12Z,15Z)-hexadecatetraenoyl-CoA (C16:4) → CoA + Triacylglycerol (22:6(4Z,7Z,10Z,13Z,16Z,19Z)/20:5(5Z,8Z,11Z,14Z,17Z)/16:4(6Z,9Z,12Z,15Z)) | cytoplasm | - | G_311361 | -
Phospholipid: diacylglycerol acyltransferase (14:0/14:0/16:1(9Z)) | Phosphatidylcholine(16:1(9Z)/16:1(9Z)) + 1,2-Diacyl-sn-glycerol(14:0/14:0) → Triacylglycerol (14:0/14:0/16:1(9Z)) + 1-16:1(9Z)-2-lysophosphatidylcholine | cytoplasm | - | G_303064 | -
Phospholipid: diacylglycerol acyltransferase (20:5(5Z,8Z,11Z,14Z,17Z)/20:5(5Z,8Z,11Z,14Z,17Z)/18:3(6Z,9Z,12Z)) | 1,2-Diacyl-sn-glycerol(20:5(5Z,8Z,11Z,14Z,17Z)/20:5(5Z,8Z,11Z,14Z,17Z)) + Phosphatidylcholine(16:1(9Z)/18:3(6Z,9Z,12Z)) → Triacylglycerol (20:5(5Z,8Z,11Z,14Z,17Z)/20:5(5Z,8Z,11Z,14Z,17Z)/18:3(6Z,9Z,12Z)) + 1-16:1(9Z)-2-lysophosphatidylcholine | cytoplasm | - | G_303064 | -
Phospholipid: diacylglycerol acyltransferase (20:5(5Z,8Z,11Z,14Z,17Z)/20:5(5Z,8Z,11Z,14Z,17Z)/22:6(4Z,7Z,10Z,13Z,16Z,19Z)) | 1,2-Diacyl-sn-glycerol(20:5(5Z,8Z,11Z,14Z,17Z)/20:5(5Z,8Z,11Z,14Z,17Z)) + Phosphatidylethanolamine(14:0/22:6(4Z,7Z,10Z,13Z,16Z,19Z)) → Triacylglycerol (20:5(5Z,8Z,11Z,14Z,17Z)/20:5(5Z,8Z,11Z,14Z,17Z)/22:6(4Z,7Z,10Z,13Z,16Z,19Z)) + 1-14:0-2-lysophosphatidylethanolamine | cytoplasm | - | G_303064 | -
Phospholipid: diacylglycerol acyltransferase (14:0/20:4(5Z,8Z,11Z,14Z)/16:1(9Z)) | 1,2-Diacyl-sn-glycerol(14:0/20:4(5Z,8Z,11Z,14Z)) + Phosphatidylethanolamine(16:1(9Z)/16:1(9Z)) → Triacylglycerol (14:0/20:4(5Z,8Z,11Z,14Z)/16:1(9Z)) + 1-16:1(9Z)-2-lysophosphatidylethanolamine | cytoplasm | - | G_303064 | -
Phospholipid: diacylglycerol acyltransferase (16:0/20:5(5Z,8Z,11Z,14Z,17Z)/20:5(5Z,8Z,11Z,14Z,17Z)) | 1,2-Diacyl-sn-glycerol(16:0/20:5(5Z,8Z,11Z,14Z,17Z)) + Phosphatidylethanolamine(18:0/20:5(5Z,8Z,11Z,14Z,17Z)) → Triacylglycerol (16:0/20:5(5Z,8Z,11Z,14Z,17Z)/20:5(5Z,8Z,11Z,14Z,17Z)) + 1-18:0-2-lysophosphatidylethanolamine | cytoplasm | - | G_303064 | -
Phospholipid: diacylglycerol acyltransferase (16:1(9Z)/20:5(5Z,8Z,11Z,14Z,17Z)/18:2(9Z,12Z)) | 1,2-Diacyl-sn-glycerol(16:1(9Z)/20:5(5Z,8Z,11Z,14Z,17Z)) + Phosphatidylcholine(22:6(4Z,7Z,10Z,13Z,16Z,19Z)/18:2(9Z,12Z)) → 1-22:6(4Z,7Z,10Z,13Z,16Z,19Z)-2-lysophosphatidylcholine + Triacylglycerol (16:1(9Z)/20:5(5Z,8Z,11Z,14Z,17Z)/18:2(9Z,12Z)) | cytoplasm | - | G_303064 | -
Phospholipid: diacylglycerol acyltransferase (16:1(9Z)/20:5(5Z,8Z,11Z,14Z,17Z)/16:0) | 1,2-Diacyl-sn-glycerol(16:1(9Z)/20:5(5Z,8Z,11Z,14Z,17Z)) + Phosphatidylcholine(22:6(4Z,7Z,10Z,13Z,16Z,19Z)/16:0) → 1-22:6(4Z,7Z,10Z,13Z,16Z,19Z)-2-lysophosphatidylcholine + Triacylglycerol (16:1(9Z)/20:5(5Z,8Z,11Z,14Z,17Z)/16:0) | cytoplasm | - | G_303064 | -
Phospholipid: diacylglycerol acyltransferase (14:0/20:5(5Z,8Z,11Z,14Z,17Z)/14:0) | 1,2-Diacyl-sn-glycerol(14:0/20:5(5Z,8Z,11Z,14Z,17Z)) + Phosphatidylcholine(16:0/14:0) → Triacylglycerol (14:0/20:5(5Z,8Z,11Z,14Z,17Z)/14:0) + 1-16:0-2-lysophosphatidylcholine | cytoplasm | - | G_303064 | -
Phospholipid: diacylglycerol acyltransferase (20:5(5Z,8Z,11Z,14Z,17Z)/20:5(5Z,8Z,11Z,14Z,17Z)/20:5(5Z,8Z,11Z,14Z,17Z)) | 1,2-Diacyl-sn-glycerol(20:5(5Z,8Z,11Z,14Z,17Z)/20:5(5Z,8Z,11Z,14Z,17Z)) + Phosphatidylethanolamine(16:0/20:5(5Z,8Z,11Z,14Z,17Z)) → Triacylglycerol (20:5(5Z,8Z,11Z,14Z,17Z)/20:5(5Z,8Z,11Z,14Z,17Z)/20:5(5Z,8Z,11Z,14Z,17Z)) + 1-16:0-2-lysophosphatidylethanolamine | cytoplasm | - | G_303064 | -
Phospholipid: diacylglycerol acyltransferase (16:0/20:5(5Z,8Z,11Z,14Z,17Z)/22:6(4Z,7Z,10Z,13Z,16Z,19Z)) | 1,2-Diacyl-sn-glycerol(16:0/20:5(5Z,8Z,11Z,14Z,17Z)) + Phosphatidylethanolamine(18:0/22:6(4Z,7Z,10Z,13Z,16Z,19Z)) → Triacylglycerol (16:0/20:5(5Z,8Z,11Z,14Z,17Z)/22:6(4Z,7Z,10Z,13Z,16Z,19Z)) + 1-18:0-2-lysophosphatidylethanolamine | cytoplasm | - | G_303064 | -
Phospholipid: diacylglycerol acyltransferase (16:0/16:0/18:2(9Z,12Z)) | Phosphatidylethanolamine(18:2(9Z,12Z)/18:2(9Z,12Z)) + 1,2-Diacyl-sn-glycerol(16:0/16:0) → 1-18:2(9Z,12Z)-2-lysophosphatidylethanolamine + Triacylglycerol (16:0/16:0/18:2(9Z,12Z)) | cytoplasm | - | G_303064 | -
Phospholipid: diacylglycerol acyltransferase (16:0/16:0/18:3(6Z,9Z,12Z)) | Phosphatidylcholine(20:5(5Z,8Z,11Z,14Z,17Z)/18:3(6Z,9Z,12Z)) + 1,2-Diacyl-sn-glycerol(16:0/16:0) → 1-20:5(5Z,8Z,11Z,14Z,17Z)-2-lysophosphatidylcholine + Triacylglycerol (16:0/16:0/18:3(6Z,9Z,12Z)) | cytoplasm | - | G_303064 | -
Phospholipid: diacylglycerol acyltransferase (14:0/16:1(9Z)/16:0) | Phosphatidylethanolamine(20:5(5Z,8Z,11Z,14Z,17Z)/16:0) + 1,2-Diacyl-sn-glycerol(14:0/16:1(9Z)) → 1-20:5(5Z,8Z,11Z,14Z,17Z)-2-lysophosphatidylethanolamine + Triacylglycerol (14:0/16:1(9Z)/16:0) | cytoplasm | - | G_303064 | -
Phospholipid: diacylglycerol acyltransferase (22:6(4Z,7Z,10Z,13Z,16Z,19Z)/20:5(5Z,8Z,11Z,14Z,17Z)/22:6(4Z,7Z,10Z,13Z,16Z,19Z)) | Phosphatidylcholine(18:2(9Z,12Z)/22:6(4Z,7Z,10Z,13Z,16Z,19Z)) + 1,2-Diacyl-sn-glycerol(22:6(4Z,7Z,10Z,13Z,16Z,19Z)/20:5(5Z,8Z,11Z,14Z,17Z)) → 1-18:2(9Z,12Z)-2-lysophosphatidylcholine + Triacylglycerol (22:6(4Z,7Z,10Z,13Z,16Z,19Z)/20:5(5Z,8Z,11Z,14Z,17Z)/22:6(4Z,7Z,10Z,13Z,16Z,19Z)) | cytoplasm | - | G_303064 | -
Phospholipid: diacylglycerol acyltransferase (14:0/20:4(5Z,8Z,11Z,14Z)/16:1(9Z)) | 1,2-Diacyl-sn-glycerol(14:0/20:4(5Z,8Z,11Z,14Z)) + Phosphatidylethanolamine(14:0/16:1(9Z)) → Triacylglycerol (14:0/20:4(5Z,8Z,11Z,14Z)/16:1(9Z)) + 1-14:0-2-lysophosphatidylethanolamine | cytoplasm | - | G_303064 | -
Phospholipid: diacylglycerol acyltransferase (16:0/16:1(9Z)/16:0) | 1,2-Diacyl-sn-glycerol(16:0/16:1(9Z)) + Phosphatidylethanolamine(18:0/16:0) → Triacylglycerol (16:0/16:1(9Z)/16:0) + 1-18:0-2-lysophosphatidylethanolamine | cytoplasm | - | G_303064 | -
Phospholipid: diacylglycerol acyltransferase (16:1(9Z)/14:0/18:3(6Z,9Z,12Z)) | 1,2-Diacyl-sn-glycerol(16:1(9Z)/14:0) + Phosphatidylethanolamine(22:6(4Z,7Z,10Z,13Z,16Z,19Z)/18:3(6Z,9Z,12Z)) → 1-22:6(4Z,7Z,10Z,13Z,16Z,19Z)-2-lysophosphatidylethanolamine + Triacylglycerol (16:1(9Z)/14:0/18:3(6Z,9Z,12Z)) | cytoplasm | - | G_303064 | -
Phospholipid: diacylglycerol acyltransferase (14:0/20:4(5Z,8Z,11Z,14Z)/16:1(9Z)) | 1,2-Diacyl-sn-glycerol(14:0/20:4(5Z,8Z,11Z,14Z)) + Phosphatidylcholine(18:1(9Z)/16:1(9Z)) → Triacylglycerol (14:0/20:4(5Z,8Z,11Z,14Z)/16:1(9Z)) + 1-18:1(9Z)-2-lysophosphatidylcholine | cytoplasm | - | G_303064 | -

Subsystem: Triacylglycerol biosynthesis